34062.31 (emmamglass/PATHGENN): Propanoate metabolism
Organism: Faucicola osloensis
7 reactions and 8 genes.
The model file names no subsystems; reactions are grouped by the subsystem or pathway that their identifiers have in BiGG, VMH, KEGG or MetaCyc, so a group may be only a fragment of its pathway.
Gene identifiers with a prefix, such as mos:AXE82_08305, appear to be sequence matches in KEGG and can belong to other species.

1. ATP:propanoate adenyltransferase (rxn35418_c), EC 6.2.1.1, 6.2.1.17
   Propionate + ATP -> Propionyladenylate + PPi  (cytosol)
   Genes: mos:AXE82_08305 or pspg:AK823_05730

2. Propionyladenylate:Coa Propionyltransferase (rxn35424_c), EC 6.2.1.1, 6.2.1.17
   CoA + Propionyladenylate <-> AMP + H+ + Propionyl-CoA  (cytosol)
   Genes: mos:AXE82_08305 or pspg:AK823_05730

3. Propanoyl-Coa:Oxaloacetate C-Propanoyltransferase (rxn32739_c), EC 2.3.3.5, 4.1.3.31
   H2O + Oxaloacetate + Propionyl-CoA -> 2-Methylcitrate + CoA + H+  (cytosol)
   Genes: mos:AXE82_02420

4. PTAALT-RXN (rxn28107_c), EC 2.3.1.-, 2.3.1.222, 2.3.1.8
   Phosphate + Propionyl-CoA <-> Propionyl phosphate + CoA  (cytosol)
   Genes: mos:AXE82_09390 or mos:AXE82_03775

5. ATP:propanoate phosphotransferase (rxn28091_c), EC 2.7.2.1, 2.7.2.15
   ATP + Propionate <-> ADP + Propionyl phosphate  (cytosol)
   Genes: mos:AXE82_03770

6. 2-Methylisocitrate Dehydratase (rxn33789_c), EC 4.2.1.99
   cis-2-Methylaconitate + H2O <-> Methylisocitrate  (cytosol)
   Genes: mos:AXE82_02100

7. (2S,3R)-3-Hydroxybutane-1,2,3-tricarboxylate pyruvate-lyase (rxn31866_c), EC 4.1.3.30
   Methylisocitrate <-> Pyruvate + Succinate  (cytosol)
   Genes: mos:AXE82_02415